Streptococcus pneumoniae R6 SEED model (ModelSEED/ProjectNotebooks): Reactions with no subsystem (part 1 of 3)
Organism: Streptococcus pneumoniae R6
539 reactions and 332 genes.

- BIOT ⇌ in the extracellular. EX_cpd00104_b, no gene assigned.
- L-Methionine S-oxide ⇌ in the extracellular. EX_cpd01914_b, no gene assigned.
- Riboflavin ⇌ in the extracellular. EX_cpd00220_b, no gene assigned.
- Urea ⇌ in the extracellular. EX_cpd00073_b, no gene assigned.
- Thiamin ⇌ in the extracellular. EX_cpd00305_b, no gene assigned.
- Na+ ⇌ in the extracellular. EX_cpd00971_b, no gene assigned.
- met-L-ala-L ⇌ in the extracellular. EX_cpd11590_b, no gene assigned.
- L-Isoleucine ⇌ in the extracellular. EX_cpd00322_b, no gene assigned.
- Maltose ⇌ in the extracellular. EX_cpd00179_b, no gene assigned.
- Ca2+ ⇌ in the extracellular. EX_cpd00063_b, no gene assigned.
- H2O ⇌ in the extracellular. EX_cpd00001_b, no gene assigned.
- ala-L-glu-L ⇌ in the extracellular. EX_cpd11586_b, no gene assigned.
- D-Glucose ⇌ in the extracellular. EX_cpd00027_b, no gene assigned.
- gly-asp-L ⇌ in the extracellular. EX_cpd11589_b, no gene assigned.
- Gly-Cys ⇌ in the extracellular. EX_cpd15603_b, no gene assigned.
- gly-pro-L ⇌ in the extracellular. EX_cpd11588_b, no gene assigned.
- L-Methionine ⇌ in the extracellular. EX_cpd00060_b, no gene assigned.
- Sulfate ⇌ in the extracellular. EX_cpd00048_b, no gene assigned.
- D-Fructose ⇌ in the extracellular. EX_cpd00082_b, no gene assigned.
- Ursin ⇌ in the extracellular. EX_cpd03696_b, no gene assigned.
- Amylotriose ⇌ in the extracellular. EX_cpd01262_b, no gene assigned.
- Gly-Phe ⇌ in the extracellular. EX_cpd15605_b, no gene assigned.
- Uracil ⇌ in the extracellular. EX_cpd00092_b, no gene assigned.
- Sucrose ⇌ in the extracellular. EX_cpd00076_b, no gene assigned.
- Ornithine ⇌ in the extracellular. EX_cpd00064_b, no gene assigned.
- L-Valine ⇌ in the extracellular. EX_cpd00156_b, no gene assigned.
- Gly-Tyr ⇌ in the extracellular. EX_cpd15606_b, no gene assigned.
- Phosphate ⇌ in the extracellular. EX_cpd00009_b, no gene assigned.
- Glycerol ⇌ in the extracellular. EX_cpd00100_b, no gene assigned.
- XAN ⇌ in the extracellular. EX_cpd00309_b, no gene assigned.
- D-Methionine ⇌ in the extracellular. EX_cpd00637_b, no gene assigned.
- Fe2+ ⇌ in the extracellular. EX_cpd10515_b, no gene assigned.
- Mn2+ ⇌ in the extracellular. EX_cpd00030_b, no gene assigned.
- Gly-Met ⇌ in the extracellular. EX_cpd11591_b, no gene assigned.
- Mg ⇌ in the extracellular. EX_cpd00254_b, no gene assigned.
- D-Mannose ⇌ in the extracellular. EX_cpd00138_b, no gene assigned.
- ala-L-Thr-L ⇌ in the extracellular. EX_cpd11582_b, no gene assigned.
- D-Mannitol ⇌ in the extracellular. EX_cpd00314_b, no gene assigned.
- H+ ⇌ in the extracellular. EX_cpd00067_b, no gene assigned.
- Zn2+ ⇌ in the extracellular. EX_cpd00034_b, no gene assigned.
- L-Cysteine ⇌ in the extracellular. EX_cpd00084_b, no gene assigned.
- Gly-Leu ⇌ in the extracellular. EX_cpd15604_b, no gene assigned.
- Co2+ ⇌ in the extracellular. EX_cpd00149_b, no gene assigned.
- Gly-Gln ⇌ in the extracellular. EX_cpd11580_b, no gene assigned.
- L-Leucine ⇌ in the extracellular. EX_cpd00107_b, no gene assigned.
- L-Proline ⇌ in the extracellular. EX_cpd00129_b, no gene assigned.
- Ala-Leu ⇌ in the extracellular. EX_cpd11583_b, no gene assigned.
- Nicotinamide ribonucleotide ⇌ in the extracellular. EX_cpd00355_b, no gene assigned.
- O2 ⇌ in the extracellular. EX_cpd00007_b, no gene assigned.
- Cu2+ ⇌ in the extracellular. EX_cpd00058_b, no gene assigned.
- Glycine ⇌ in the extracellular. EX_cpd00033_b, no gene assigned.
- Cd2+ ⇌ in the extracellular. EX_cpd01012_b, no gene assigned.
- L-Arginine ⇌ in the extracellular. EX_cpd00051_b, no gene assigned.
- CO2 ⇌ in the extracellular. EX_cpd00011_b, no gene assigned.
- Hg2+ ⇌ in the extracellular. EX_cpd00531_b, no gene assigned.
- L-alanylglycine ⇌ in the extracellular. EX_cpd11585_b, no gene assigned.
- K+ ⇌ in the extracellular. EX_cpd00205_b, no gene assigned.
- L-methionine R-oxide ⇌ in the extracellular. EX_cpd11576_b, no gene assigned.
- Biomass ⇌ in the extracellular. EX_cpd11416_b, no gene assigned.
- Ala-His ⇌ in the extracellular. EX_cpd11584_b, no gene assigned.
- LACT ⇌ in the extracellular. EX_cpd00208_b, no gene assigned.
- Spermidine ⇌ in the extracellular. EX_cpd00264_b, no gene assigned.
- BET ⇌ in the extracellular. EX_cpd00540_b, no gene assigned.
- Cl- ⇌ in the extracellular. EX_cpd00099_b, no gene assigned.
- Salicin ⇌ in the extracellular. EX_cpd01030_b, no gene assigned.
- CELB ⇌ in the extracellular. EX_cpd00158_b, no gene assigned.
- ala-L-asp-L ⇌ in the extracellular. EX_cpd11593_b, no gene assigned.
- gly-glu-L ⇌ in the extracellular. EX_cpd11592_b, no gene assigned.
- TRHL ⇌ in the extracellular. EX_cpd00794_b, no gene assigned.
- Maltohexaose ⇌ in the extracellular. EX_cpd01329_b, no gene assigned.
- gly-asn-L ⇌ in the extracellular. EX_cpd11581_b, no gene assigned.
- L-Arabinose ⇌ in the extracellular. EX_cpd00224_b, no gene assigned.
- fe3 ⇌ in the extracellular. EX_cpd10516_b, no gene assigned.
- N-Acetyl-D-glucosamine ⇌ in the extracellular. EX_cpd00122_b, no gene assigned.
- Putrescine ⇌ in the extracellular. EX_cpd00118_b, no gene assigned.
- L-Glutamine ⇌ in the extracellular. EX_cpd00053_b, no gene assigned.
- Pb ⇌ in the extracellular. EX_cpd04097_b, no gene assigned.
- Cys-Gly ⇌ in the extracellular. EX_cpd01017_b, no gene assigned.
- Ala-Gln ⇌ in the extracellular. EX_cpd11587_b, no gene assigned.
- fe3 [extracellular] → fe3 [cytosol]. FE3t4, encoded by peg.1178.
- O2 + 4 H+ + 4 Fe2+ ⇌ 2 H2O + 4 fe3 in the cytosol. Fe(II):oxygen oxidoreductase (EC 1.16.3.1), encoded by peg.1429.
- 40 H2O + 40 ATP + 3.97519e-06 NAD + 3.55139e-06 NADP + 3.44448e-06 CoA + 1.49522e-05 PPi + 3.36089e-06 FAD + 1.06975e-05 Pyridoxal phosphate + 6.59544e-06 S-Adenosyl-L-methionine + 7.60572e-06 AMP + 4.78469e-05 Mn2+ + 5.9673e-06 GDP + 4.04858e-05 Zn2+ + 5.06073e-06 GTP + 8.59993e-06 GSH + 8.17261e-06 CMP + 2.74123e-05 Sulfate + 5.48246e-06 CTP + 6.22123e-06 TPP + 4.17711e-05 Cu2+ + 6.57895e-05 Ca2+ + 5.94036e-06 Tetrahydrofolate + 6.56254e-06 CDP + 7.5188e-05 Cl- + 2.92398e-05 Putrescine + 7.26956e-06 GMP + 4.4603e-05 Co2+ + 5.58722e-06 10-Formyltetrahydrofolate + 6.74764e-05 K+ + 6.99888e-06 Riboflavin + 0.000109649 Mg + 1.77809e-05 Spermidine + 5.75838e-06 5-Methyltetrahydrofolate + 1.42401e-05 Bactoprenyl diphosphate + 4.69925e-05 Fe2+ + 4.69925e-05 fe3 + 9.86497e-07 tcam + 0.025 DNA + 0.05 mRNA + 0.5 Protein + 7.37137e-06 ACP + 1.60875e-05 Phosphatidylglycerol dioctadecanoyl + 6.6387e-06 Peptidoglycan polymer (n subunits) + 1.57353e-06 glycerol teichoic acid (n=45), linked, unsubstituted + 1.13852e-06 glycerol teichoic acid (n=45), linked, D-ala substituted + 8.40653e-07 glycerol teichoic acid (n=45), linked, glucose substituted + 1.66889e-05 Diisoheptadecanoylphosphatidylglycerol + 1.66889e-05 Dianteisoheptadecanoylphosphatidylglycerol + 2.84803e-06 Stearoyllipoteichoic acid (n=24), linked, unsubstituted + 2.8654e-06 Isoheptadecanoyllipoteichoic acid (n=24), linked, unsubstituted + 2.8654e-06 Anteisoheptadecanoyllipoteichoic acid (n=24), linked, unsubstituted + 1.54653e-06 Stearoyllipoteichoic acid (n=24), linked, glucose substituted + 1.55164e-06 Isoheptadecanoyllipoteichoic acid (n=24), linked, glucose substituted + 1.55164e-06 Anteisoheptadecanoyllipoteichoic acid (n=24), linked, glucose substituted + 1.38621e-06 Stearoyllipoteichoic acid (n=24), linked, N-acetyl-D-glucosamine + 1.39031e-06 Isoheptadecanoyllipoteichoic acid (n=24), linked, N-acetyl-D-glucosamine + 1.39031e-06 Anteisoheptadecanoyllipoteichoic acid (n=24), linked, N-acetyl-D-glucosamine + 2.08063e-06 Stearoyllipoteichoic acid (n=24), linked, D-alanine substituted + 2.08988e-06 Isoheptadecanoyllipoteichoic acid (n=24), linked, D-alanine substituted + 2.08988e-06 Anteisoheptadecanoyllipoteichoic acid (n=24), linked, D-alanine substituted + 8.54993e-06 Stearoylcardiolipin (B. subtilis) + 8.89047e-06 Isoheptadecanoylcardiolipin (B. subtilis) + 8.89047e-06 Anteisoheptadecanoylcardiolipin (B. subtilis) → 40 ADP + 40 Phosphate + 40 H+ + Biomass + 7.37137e-06 apo-ACP + 1.01914e-05 Peptidoglycan polymer (n-1 subunits) in the cytosol. Biomass, encoded by BOF.
- H2O + ACP ⇌ Phosphopantetheine + apo-ACP in the cytosol. [Acyl-carrier-protein] 4'-pantetheine-phosphohydrolase (EC 3.1.4.14), encoded by GAP FILLING.
- Undecaprenyl-diphospho-N-acetylmuramoyl--N-acetylglucosamine-L-ala-D-glu-meso-2-6-diaminopimeloyl-D-ala-D-ala + Peptidoglycan polymer (n-1 subunits) ⇌ Bactoprenyl diphosphate + Peptidoglycan polymer (n subunits) in the cytosol. Peptidoglycan subunit synthesis, encoded by peg.1821 or peg.1906 or peg.329.
- Prenol-45n teichoic acid + Peptidoglycan polymer (n-1 subunits) ⇌ Undecaprenylphosphate + glycerol teichoic acid (n=45), linked, unsubstituted in the cytosol. Teichoic acid (unsubstituted) export (EC 3.6.3.40), encoded by INITIAL GAP FILLING.
- Undecaprenylphosphate + UDPMurAc(oyl-L-Ala-D-gamma-Glu-L-Lys-D-Ala-D-Ala) ⇌ UMP + MurAc(oyl-L-Ala-D-gamma-Glu-L-Lys-D-Ala-D-Ala)-diphospho- undecaprenol in the cytosol. UDPMurAc(oyl-L-Ala-D-gamma-Glu-L-Lys-D-Ala-D-Ala):undecaprenyl- (EC 2.7.8.13), encoded by peg.305.
- Uridine + dCTP ⇌ UMP + dCDP in the cytosol. dCTP:uridine 5'-phosphotransferase (EC 2.7.1.48), encoded by peg.1089.
- dATP + Uridine ⇌ UMP + dADP in the cytosol. dATP:uridine 5'-phosphotransferase (EC 2.7.1.48), encoded by peg.1089.
- dGTP + Uridine ⇌ UMP + dGDP in the cytosol. dGTP:uridine 5'-phosphotransferase (EC 2.7.1.48), encoded by peg.1089.
- ATP + UMP ⇌ ADP + UDP in the cytosol. ATP:nucleoside-phosphate phosphotransferase (EC 2.7.4.4), encoded by peg.2279.
- Uridine + TTP ⇌ UMP + dTDP in the cytosol. dTTP:uridine 5'-phosphotransferase (EC 2.7.1.48), encoded by peg.1089.
- ATP + Uridine ⇌ ADP + UMP in the cytosol. ATP:uridine 5'-phosphotransferase (EC 2.7.1.48), encoded by peg.1089.
- ITP + Uridine ⇌ IDP + UMP in the cytosol. ITP:uridine 5'-phosphotransferase (EC 2.7.1.48), encoded by peg.1089.
- ITP + Cytidine ⇌ CMP + IDP in the cytosol. ITP:cytidine 5'-phosphotransferase (EC 2.7.1.48), encoded by peg.1455.
- GTP + Uridine ⇌ GDP + UMP in the cytosol. GTP:uridine 5'-phosphotransferase (EC 2.7.1.48), encoded by peg.1089.
- UTP + Uridine ⇌ UDP + UMP in the cytosol. UTP:uridine 5'-phosphotransferase (EC 2.7.1.48), encoded by peg.1089.
- Undecaprenylphosphate + UDP-N-acetylmuramoyl-L-alanyl-D-glutamyl-6-carboxy-L-lysyl-D-alanyl- D-alanine ⇌ UMP + Undecaprenyl-diphospho-N-acetylmuramoyl-L-alanyl-D-glutamyl-meso-2-6-diaminopimeloyl-D-alanyl-D-alanine in the cytosol. UDPMurAc(oyl-L-Ala-D-gamma-Glu-L-Lys-D-Ala-D-Ala):undecaprenyl- (EC 2.7.8.13), encoded by peg.305.
- Uridine + dUTP ⇌ UMP + dUDP in the cytosol. dUTP:uridine 5'-phosphotransferase (EC 2.7.1.48), encoded by peg.1089.
- UDP-N-acetylglucosamine + Undecaprenylphosphate ⇌ UMP + Undecaprenyl diphospho N-acetyl-glucosamine in the cytosol. UDP-N-acetylglucosamine:undecaprenylphosphate N-acetylglucosamine -1-phosphate transferase (EC 2.7.8.33), encoded by INITIAL GAP FILLING.
- H2O + 30 UDP-glucose + 30 UDP-N-acetyl-D-galactosamine ⇌ 30 UDP + 30 UMP + tcam in the cytosol. TECA4S, encoded by INITIAL GAP FILLING.
- UDP-N-acetyl-D-mannosamine + Undecaprenyl diphospho N-acetyl-glucosamine ⇌ UDP + N-Acetyl-beta-D-mannosaminyl-1,4-N-acetyl-D- glucosaminyldiphosphoundecaprenol in the cytosol. UDP-N-acetyl-D-mannosamine:N-acetyl-beta-D- (EC 2.4.1.187), encoded by INITIAL GAP FILLING.
- 45 CDPglycerol + N-Acetyl-beta-D-mannosaminyl-1,4-N-acetyl-D- glucosaminyldiphosphoundecaprenol ⇌ 45 CMP + Prenol-45n teichoic acid in the cytosol. CDP-glycerol:poly(glycerophosphate) glycerophosphotransferase (EC 2.7.8.12), encoded by INITIAL GAP FILLING.
- 45 ATP + 45 D-Alanine + Prenol-45n teichoic acid → 45 PPi + 45 AMP + Prenol-45n teichoic acid-alanine substituted in the cytosol. D-alanine-poly(phosphoribitol) ligase (EC 6.1.1.13), encoded by peg.1976 and peg.1977 and peg.1978 and peg.1979.
- Prenol-45n teichoic acid-alanine substituted + Peptidoglycan polymer (n-1 subunits) ⇌ Undecaprenylphosphate + glycerol teichoic acid (n=45), linked, D-ala substituted in the cytosol. Teichoic acid (D-alanine substituted) export (EC 3.6.3.40), encoded by INITIAL GAP FILLING.
- Prenol-45n teichoic acid-glucose substituted + Peptidoglycan polymer (n-1 subunits) ⇌ Undecaprenylphosphate + glycerol teichoic acid (n=45), linked, glucose substituted in the cytosol. Teichoic acid (glucose substituted) export (EC 3.6.3.40), encoded by INITIAL GAP FILLING.
- 45 UDP-glucose + Prenol-45n teichoic acid ⇌ 45 UDP + Prenol-45n teichoic acid-glucose substituted in the cytosol. Poly(glycerol-phosphate) alpha-glucosyltransferase (EC 2.4.1.52), encoded by INITIAL GAP FILLING.
- dUTP + Cytidine ⇌ CMP + dUDP in the cytosol. dUTP:cytidine 5'-phosphotransferase (EC 2.7.1.48), encoded by peg.1089.
- ATP + dUMP ⇌ ADP + dUDP in the cytosol. ATP:dTMP phosphotransferase (EC 2.7.4.4), encoded by peg.2279.
- UDP-N-acetylglucosamine + Undecaprenyl-diphospho-N-acetylmuramoyl-L-alanyl-D-glutamyl-meso-2-6-diaminopimeloyl-D-alanyl-D-alanine ⇌ UDP + Undecaprenyl-diphospho-N-acetylmuramoyl--N-acetylglucosamine-L-ala-D-glu-meso-2-6-diaminopimeloyl-D-ala-D-ala in the cytosol. UDP-N-acetylglucosamine-N-acetylmuramyl-(pentapeptide)pyrophosphoryl-undecaprenol N-acetylglucosamine transferase (EC 2.4.1.227), encoded by peg.604.
- ATP + NH3 + Undecaprenyl-diphospho-N-acetylmuramoyl--N-acetylglucosamine-L-ala-D-glu-meso-2-6-diaminopimeloyl-D-ala-D-ala → ADP + Phosphate + H+ + Undecaprenyl-diphospho-N-acetylmuramoyl-(N-acetylglucosamine)-L-alanyl-D-glutaminyl-meso-2,6-diaminopimeloyl-D-alanyl-D-alanine in the cytosol. Undecaprenyl-diphospho-N-acetylmuramoyl-(N-acetylglucosamine)- (EC 6.3.1.2), encoded by peg.444.
- NAD + TTP ⇌ NADP + dTDP in the cytosol. NAD kinase (dTTP) (EC 2.7.1.23), encoded by peg.1005.
- TTP + Cytidine ⇌ CMP + dTDP in the cytosol. dTTP:cytidine 5'-phosphotransferase (EC 2.7.1.48), encoded by peg.1089.
- ATP + dGDP ⇌ ADP + dGTP in the cytosol. ATP:nucleoside-diphosphate phosphatransferase (EC 2.7.4.6), encoded by peg.1773.
- 0.884 dATP + 0.6692 dGTP + 0.6684 dCTP + 0.8807 TTP ⇌ 3.1023 PPi + DNA in the cytosol. DNA synthesis, encoded by (peg.1 and peg.1020 and peg.1024 and peg.1098 and peg.1125 and peg.1140 and peg.1394 and peg.1554 and peg.1579 and peg.1688 and peg.1689 and peg.2 and peg.2005 and peg.2102 and peg.2146 and peg.2152 and peg.673 and peg.715 and peg.756 and peg.769 and peg.836 and peg.995) or (peg.1 and peg.1020 and peg.1024 and peg.1098 and peg.1125 and peg.1140 and peg.1394 and peg.1554 and peg.1579 and peg.1688 and peg.1689 and peg.2 and peg.2005 and peg.2146 and peg.2152 and peg.2209 and peg.673 and peg.715 and peg.756 and peg.769 and peg.836 and peg.995) or (peg.1 and peg.1020 and peg.1024 and peg.1098 and peg.1125 and peg.1140 and peg.1394 and peg.1554 and peg.1579 and peg.1688 and peg.1689 and peg.2 and peg.2005 and peg.2146 and peg.2152 and peg.251 and peg.673 and peg.715 and peg.756 and peg.769 and peg.836 and peg.995) or (peg.1 and peg.1020 and peg.1024 and peg.1098 and peg.1125 and peg.1140 and peg.1554 and peg.1579 and peg.1688 and peg.1689 and peg.1722 and peg.2 and peg.2005 and peg.2102 and peg.2146 and peg.2152 and peg.673 and peg.715 and peg.756 and peg.769 and peg.836 and peg.995) or (peg.1 and peg.1020 and peg.1024 and peg.1098 and peg.1125 and peg.1140 and peg.1554 and peg.1579 and peg.1688 and peg.1689 and peg.1722 and peg.2 and peg.2005 and peg.2146 and peg.2152 and peg.2209 and peg.673 and peg.715 and peg.756 and peg.769 and peg.836 and peg.995) or (peg.1 and peg.1020 and peg.1024 and peg.1098 and peg.1125 and peg.1140 and peg.1554 and peg.1579 and peg.1688 and peg.1689 and peg.1722 and peg.2 and peg.2005 and peg.2146 and peg.2152 and peg.251 and peg.673 and peg.715 and peg.756 and peg.769 and peg.836 and peg.995).
- dGTP + Cytidine ⇌ CMP + dGDP in the cytosol. dGTP:cytidine 5'-phosphotransferase (EC 2.7.1.48), encoded by peg.1089.
- dATP + GMP ⇌ GDP + dADP in the cytosol. guanylate kinase (GMP:dATP) (EC 2.7.4.8), encoded by peg.1581.
- dATP + Cytidine ⇌ CMP + dADP in the cytosol. dATP:cytidine 5'-phosphotransferase (EC 2.7.1.48), encoded by peg.1089.
- ATP + dADP ⇌ ADP + dATP in the cytosol. ATP:nucleoside-diphosphate phosphatransferase (EC 2.7.4.6), encoded by peg.1773.
- dCTP + Cytidine ⇌ CMP + dCDP in the cytosol. dCTP:cytidine 5'-phosphotransferase (EC 2.7.1.48), encoded by peg.1089.
- UDP-N-acetylglucosamine + MurAc(oyl-L-Ala-D-gamma-Glu-L-Lys-D-Ala-D-Ala)-diphospho- undecaprenol ⇌ UDP + Undecaprenyl-diphospho-N-acetylmuramoyl-(N-acetylglucosamine)-L-alanyl-gamma-D-glutamyl-L-lysyl-D-alanyl-D-alanine in the cytosol. UDP-N-acetylglucosamine-N-acetylmuramyl-(pentapeptide)pyrophosphoryl-undecaprenol N-acetylglucosamine transferase (EC 2.4.1.227), encoded by peg.604.
- ATP + NH3 + Undecaprenyl-diphospho-N-acetylmuramoyl-(N-acetylglucosamine)-L-alanyl-gamma-D-glutamyl-L-lysyl-D-alanyl-D-alanine → ADP + Phosphate + H+ + Undecaprenyl-diphospho-N-acetylmuramoyl-(N-acetylglucosamine)-L-alanyl-D-isoglutaminyl-L-lysyl-D-alanyl-D-alanine in the cytosol. Undecaprenyl-diphospho-N-acetylmuramoyl-(N-acetylglucosamine)- (EC 6.3.1.2), encoded by peg.444.
- H2O [cytosol] + ATP [cytosol] + L-Methionine S-oxide [extracellular] → ADP [cytosol] + Phosphate [cytosol] + H+ [cytosol] + L-Methionine S-oxide [cytosol]. L-methionine S-oxide transport via ABC system, encoded by peg.147 and peg.149 and peg.150.
- H2O + L-Methionine + trdox ⇌ L-Methionine S-oxide + trdrd in the cytosol. L-methionine:oxidized-thioredoxin S-oxidoreductase (EC 1.8.4.13), encoded by peg.1216 or peg.577.
- GDP + trdrd → H2O + dGDP + trdox in the cytosol. Ribonucleotide reductase: GDP (EC 1.17.4.1), encoded by peg.1065 and peg.1066 and peg.156.
- GTP + trdrd → H2O + dGTP + trdox in the cytosol. Ribonucleotide reductase: GTP (EC 1.17.4.2), encoded by peg.183.
- ADP + trdrd → H2O + dADP + trdox in the cytosol. Ribonucleotide reductase: ADP (EC 1.17.4.1), encoded by peg.1065 and peg.1066 and peg.156.
- CDP + trdrd → H2O + dCDP + trdox in the cytosol. 2'-Deoxycytidine diphosphate:oxidized-thioredoxin 2'-oxidoreductase (EC 1.17.4.1), encoded by peg.1065 and peg.1066 and peg.156.
- ATP + trdrd → H2O + dATP + trdox in the cytosol. Ribonucleotide reductase: ATP (EC 1.17.4.2), encoded by peg.183.
- UDP + trdrd → H2O + dUDP + trdox in the cytosol. 2'-Deoxyuridine 5'-diphosphate:oxidized-thioredoxin (EC 1.17.4.1), encoded by peg.1065 and peg.1066 and peg.156.
- UTP + trdrd → H2O + dUTP + trdox in the cytosol. Ribonucleotide reductase: UTP (EC 1.17.4.2), encoded by peg.183.
- H2O2 + trdrd → 2 H2O + trdox in the cytosol. hydrogen peroxide reductase (thioredoxin) (EC 1.11.1.-), encoded by peg.1600 or peg.1725.
- CTP + trdrd → H2O + dCTP + trdox in the cytosol. Ribonucleotide reductase: CTP (EC 1.17.4.2), encoded by peg.183.
- Phosphate [extracellular] + 3 Na+ [extracellular] ⇌ Phosphate [cytosol] + 3 Na+ [cytosol]. PIt8 (EC 2.A.58.-.-), encoded by peg.439.
- H2O + H+ + dCMP → NH3 + dUMP in the cytosol. dCMP aminohydrolase (EC 3.5.4.12), encoded by peg.654.
- H2O [cytosol] + ATP [cytosol] + D-Glucose [extracellular] → ADP [cytosol] + Phosphate [cytosol] + D-Glucose [cytosol] + H+ [cytosol]. D-Glucose-ABC transport (EC 7.5.2.-), encoded by peg.1436 or (peg.1616 and peg.1617 and peg.1618) or (peg.1708 and peg.1709 and peg.1710).
- H2O + CELB ⇌ 2 D-Glucose in the cytosol. 1,4-beta-D-Glucan glucohydrolase (EC 3.2.1.74), encoded by peg.1831 or peg.244.
- H2O + alpha-Methyl-D-glucoside ⇌ D-Glucose + Methanol in the cytosol. beta-glucosidase (methyl-alpha-D-glucoside) (EC 3.2.1.21), encoded by peg.1831 or peg.244.
- H2O + beta-Methylglucoside ⇌ D-Glucose + Methanol in the cytosol. beta-glucosidase (EC 3.2.1.21), encoded by peg.1831 or peg.244.
- H2O + cellobiose 6-phoshate ⇌ D-Glucose + D-glucose-6-phosphate in the cytosol. 6-Phospho-beta-D-glucosyl-(1,4)-D-gluxose glucohydrolase (EC 3.2.1.86), encoded by peg.276 or peg.506 or peg.646.
- D-Glucose [extracellular] + Phosphoenolpyruvate [cytosol] ⇌ Pyruvate [cytosol] + D-glucose-6-phosphate [cytosol]. Glucose-phosphotransferase (PTS) system (EC 2.7.1.69), encoded by peg.668.
- Phosphoenolpyruvate [cytosol] + D-Fructose [extracellular] ⇌ Pyruvate [cytosol] + D-fructose-1-phosphate [cytosol]. D-fructose transport via PEP:Pyr PTS (EC 2.7.1.69), encoded by peg.780.
- Phosphoenolpyruvate [cytosol] + N-Acetyl-D-glucosamine [extracellular] ⇌ Pyruvate [cytosol] + N-Acetyl-D-glucosamine 6-phosphate [cytosol]. N-Acetyl-D-glucosamine transport via PEP:Pyr PTS, encoded by peg.2260.
- Phosphoenolpyruvate [cytosol] + Salicin [extracellular] ⇌ Pyruvate [cytosol] + Salicin-6P [cytosol]. salicin transport via PEP:Pyr PTS, encoded by peg.505.
- Phosphoenolpyruvate [cytosol] + CELB [extracellular] ⇌ Pyruvate [cytosol] + cellobiose 6-phoshate [cytosol]. cellobiose transport via PEP:Pyr PTS (EC 2.7.1.69), encoded by (peg.1832 and peg.1833 and peg.1834) or (peg.2082 and peg.229 and peg.230) or (peg.278 and peg.280 and peg.282) or peg.421.
- Phosphoenolpyruvate [cytosol] + TRHL [extracellular] ⇌ Pyruvate [cytosol] + Trehalose 6-phosphate [cytosol]. trehalose transport via PEP:Pyr PTS (EC 2.7.1.69), encoded by peg.2179.
- Phosphoenolpyruvate [cytosol] + LACT [extracellular] ⇌ Pyruvate [cytosol] + Lactose-6-phosphate [cytosol]. Lactose transport via PEP:Pyr PTS, encoded by (peg.1069 and peg.1070) or (peg.423 and peg.425).
- Phosphoenolpyruvate [cytosol] + D-Mannose [extracellular] ⇌ Pyruvate [cytosol] + D-mannose-6-phosphate [cytosol]. D-mannose transport via PEP:Pyr PTS (EC 2.7.1.69), encoded by peg.259 and peg.260 and peg.261.
- Phosphoenolpyruvate [cytosol] + Sucrose [extracellular] ⇌ Pyruvate [cytosol] + 6-Phosphosucrose [cytosol]. sucrose transport via PEP:Pyr PTS, encoded by peg.1565.
- Phosphoenolpyruvate [cytosol] + D-Mannitol [extracellular] ⇌ Pyruvate [cytosol] + D-mannitol-1-phosphate [cytosol]. mannitol transport via PEP:Pyr PTS (EC 2.7.1.69), encoded by peg.356 and peg.358.
- Phosphoenolpyruvate [cytosol] + Maltose [extracellular] ⇌ Pyruvate [cytosol] + maltose-6-phosphate [cytosol]. maltose transport via PEP:Pyr PTS, encoded by peg.668.
- Phosphoenolpyruvate [cytosol] + Ursin [extracellular] ⇌ Pyruvate [cytosol] + Arbutin-6P [cytosol]. arbutin transport via PEP:Pyr PTS (EC 2.7.1.69), encoded by peg.505.
- L-Alanine + Glyoxalate ⇌ Pyruvate + Glycine in the cytosol. L-Alanine:glyoxylate aminotransferase (EC 2.6.1.44), encoded by GAP FILLING.
- H2O + Gly-Tyr ⇌ Glycine + L-Tyrosine in the cytosol. Gly-Try aminopeptidase (EC 3.4.11.2), encoded by peg.172 or peg.992.
- H2O + Gly-Phe ⇌ Glycine + L-Phenylalanine in the cytosol. Gly-Phe aminopeptidase (EC 3.4.11.2), encoded by peg.172 or peg.992.
- H2O + gly-asp-L ⇌ Glycine + L-Aspartate in the cytosol. aminopeptidase (EC 3.4.11.2), encoded by peg.172 or peg.992.
- Glycine [extracellular] + Na+ [extracellular] ⇌ Glycine [cytosol] + Na+ [cytosol]. glycine reversible transport via sodium symport, encoded by peg.369.
- H2O + Gly-Leu ⇌ Glycine + L-Leucine in the cytosol. Gly-Leu aminopeptidase (EC 3.4.11.2), encoded by peg.172 or peg.992.
- 0.4928 L-Glutamate + 0.7723 Glycine + 0.5051 L-Alanine + 0.6114 L-Lysine + 0.2801 L-Aspartate + 0.3653 L-Arginine + 0.4928 L-Glutamine + 0.4091 L-Serine + 0.2145 L-Methionine + 0.1028 L-Tryptophan + 0.3329 L-Phenylalanine + 0.2097 L-Tyrosine + 0.1073 L-Cysteine + 0.6555 L-Leucine + 0.1546 L-Histidine + 0.3041 L-Proline + 0.2801 L-Asparagine + 0.5807 L-Valine + 0.3526 L-Threonine + 0.5107 L-Isoleucine ⇌ Protein in the cytosol. Protein synthesis (B. subtilis), encoded by (peg.10 and peg.1012 and peg.1170 and peg.1176 and peg.1211 and peg.1239 and peg.1327 and peg.1328 and peg.1393 and peg.1395 and peg.1396 and peg.1466 and peg.1501 and peg.1578 and peg.1805 and peg.1820 and peg.187 and peg.1878 and peg.188 and peg.1887 and peg.189 and peg.190 and peg.1907 and peg.191 and peg.192 and peg.1921 and peg.1928 and peg.194 and peg.195 and peg.196 and peg.197 and peg.198 and peg.199 and peg.200 and peg.2006 and peg.201 and peg.2017 and peg.202 and peg.203 and peg.2031 and peg.204 and peg.205 and peg.206 and peg.207 and peg.208 and peg.212 and peg.2129 and peg.213 and peg.214 and peg.2140 and peg.2145 and peg.216 and peg.2213 and peg.2293 and peg.2298 and peg.235 and peg.243 and peg.248 and peg.249 and peg.271 and peg.272 and peg.393 and peg.394 and peg.395 and peg.398 and peg.492 and peg.507 and peg.509 and peg.519 and peg.556 and peg.626 and peg.682 and peg.740 and peg.78 and peg.862 and peg.863) or (peg.10 and peg.1012 and peg.1170 and peg.1176 and peg.1211 and peg.1239 and peg.1327 and peg.1328 and peg.1393 and peg.1395 and peg.1396 and peg.1466 and peg.1501 and peg.1578 and peg.1805 and peg.187 and peg.1878 and peg.188 and peg.1887 and peg.189 and peg.190 and peg.1907 and peg.191 and peg.192 and peg.1921 and peg.1928 and peg.194 and peg.1940 and peg.1941 and peg.195 and peg.196 and peg.197 and peg.198 and peg.199 and peg.200 and peg.2006 and peg.201 and peg.2017 and peg.202 and peg.203 and peg.2031 and peg.204 and peg.205 and peg.206 and peg.207 and peg.208 and peg.212 and peg.2129 and peg.213 and peg.214 and peg.2140 and peg.2145 and peg.216 and peg.2213 and peg.2293 and peg.2298 and peg.235 and peg.243 and peg.248 and peg.249 and peg.271 and peg.272 and peg.393 and peg.394 and peg.395 and peg.398 and peg.492 and peg.507 and peg.509 and peg.519 and peg.556 and peg.626 and peg.682 and peg.740 and peg.78 and peg.862 and peg.863) or (peg.10 and peg.1012 and peg.1170 and peg.1176 and peg.1211 and peg.1239 and peg.1327 and peg.1328 and peg.1393 and peg.1395 and peg.1396 and peg.1466 and peg.1501 and peg.1578 and peg.1805 and peg.187 and peg.1878 and peg.188 and peg.1887 and peg.189 and peg.190 and peg.1907 and peg.191 and peg.192 and peg.1921 and peg.1928 and peg.194 and peg.195 and peg.196 and peg.197 and peg.198 and peg.199 and peg.200 and peg.2006 and peg.201 and peg.2017 and peg.202 and peg.203 and peg.2031 and peg.204 and peg.205 and peg.206 and peg.207 and peg.208 and peg.212 and peg.2129 and peg.213 and peg.214 and peg.2140 and peg.2145 and peg.216 and peg.2213 and peg.2293 and peg.2298 and peg.235 and peg.243 and peg.248 and peg.249 and peg.271 and peg.272 and peg.393 and peg.394 and peg.395 and peg.398 and peg.492 and peg.507 and peg.509 and peg.519 and peg.556 and peg.626 and peg.682 and peg.740 and peg.78 and peg.862 and peg.863 and peg.876).
- H2O + Gly-Met ⇌ Glycine + L-Methionine in the cytosol. aminopeptidase (EC 3.4.11.2), encoded by peg.172 or peg.992.
- H2O + Gly-Cys ⇌ Glycine + L-Cysteine in the cytosol. Gly-Cys aminopeptidase (EC 3.4.11.2), encoded by peg.172 or peg.992.
- H2O + gly-glu-L ⇌ L-Glutamate + Glycine in the cytosol. aminopeptidase, encoded by peg.172 or peg.992.
- H2O + ala-L-glu-L ⇌ L-Glutamate + L-Alanine in the cytosol. aminopeptidase, encoded by peg.172 or peg.992.
- 2-Oxoglutarate + 4-Hydroxy-L-glutamate ⇌ L-Glutamate + 4-Hydroxy-2-oxoglutarate in the cytosol. 4-Hydroxy-L-glutamate:2-oxoglutarate aminotransferase (EC 2.6.1.23), encoded by peg.1398 or peg.1806.
- ATP + L-Glutamate + 10-Formyltetrahydrofolate → ADP + Phosphate + H+ + 10-Formyl-THF-L-glutamate in the cytosol. 10-Formyltetrahydrofolate:L-glutamate ligase (ADP-forming) (EC 6.3.2.12), encoded by peg.178 or peg.267.
- H2O + GSH ⇌ L-Glutamate + Cys-Gly in the cytosol. glutathione hydralase (periplasmic) (EC 2.3.2.2), encoded by GAP FILLING.
- 2-Oxoglutarate + Ornithine ⇌ L-Glutamate + L-Glutamate5-semialdehyde in the cytosol. L-Ornithine:2-oxo-acid aminotransferase (EC 2.6.1.13), encoded by GAP FILLING.
- L-Glutamate5-semialdehyde → H2O + H+ + 1-Pyrroline-5-carboxylate in the cytosol. L-glutamate 5-semialdehyde dehydratase (spontaneous), spontaneous (no gene).
- H2O + Cys-Gly ⇌ Glycine + L-Cysteine in the cytosol. membrane alanyl aminopeptidase (EC 3.4.11.2), encoded by peg.172 or peg.992.
- H2O + L-alanylglycine ⇌ Glycine + L-Alanine in the cytosol. aminopeptidase (EC 3.4.13.18), encoded by peg.172 or peg.992.
- H2O + Gly-Gln ⇌ Glycine + L-Glutamine in the cytosol. aminopeptidase (EC 3.4.13.18), encoded by peg.172 or peg.992.
- H2O + gly-asn-L ⇌ Glycine + L-Asparagine in the cytosol. aminopeptidase (EC 3.4.11.2), encoded by peg.172 or peg.992.
- H2O + Ala-Gln ⇌ L-Alanine + L-Glutamine in the cytosol. aminopeptidase (EC 3.4.11.2), encoded by peg.172 or peg.992.
- H2O + H+ + met-L-ala-L ⇌ L-Alanine + L-Methionine in the cytosol. aminopeptidase, encoded by peg.172 or peg.992.
- H2O + ala-L-Thr-L ⇌ L-Alanine + L-Threonine in the cytosol. aminopeptidase (EC 3.4.11.2), encoded by peg.172 or peg.992.
- H2O + Ala-Leu ⇌ L-Alanine + L-Leucine in the cytosol. aminopeptidase (EC 3.4.11.2), encoded by peg.172 or peg.992.
- H2O + Ala-His ⇌ L-Alanine + L-Histidine in the cytosol. aminopeptidase (EC 3.4.11.2), encoded by peg.172 or peg.992.
- H2O + ala-L-asp-L ⇌ L-Alanine + L-Aspartate in the cytosol. aminopeptidase (EC 3.4.11.2), encoded by peg.172 or peg.992.
- ATP + L-Alanine + UDP-MurNAc → ADP + Phosphate + H+ + UDP-N-acetylmuramoyl-L-alanine in the cytosol. UDP-N-acetylmuramate:L-alanine ligase (ADP-forming) (EC 6.3.2.8), encoded by peg.1372.
- ATP + D-Glutamate + UDP-N-acetylmuramoyl-L-alanine → ADP + Phosphate + H+ + UDP-N-acetylmuramoyl-L-alanyl-D-glutamate in the cytosol. UDP-N-acetylmuramoyl-L-alanine:D-glutamate ligase(ADP-forming) (EC 6.3.2.9), encoded by peg.603.
- L-Aspartate + Carbamoylphosphate → Phosphate + 2 H+ + N-Carbamoyl-L-aspartate in the cytosol. Carbamoyl-phosphate:L-aspartate carbamoyltransferase (EC 2.1.3.2), encoded by peg.1154.
- H2O + S-Dihydroorotate ⇌ H+ + N-Carbamoyl-L-aspartate in the cytosol. (S)-Dihydroorotate amidohydrolase (EC 3.5.2.3), encoded by peg.1053.
- O2 + L-Aspartate → H2O2 + H+ + Iminoaspartate in the cytosol. L-aspartate oxidase (EC 1.4.3.16), encoded by GAP FILLING.
- Glycerone-phosphate + Iminoaspartate → 2 H2O + Phosphate + H+ + Quinolinate in the cytosol. quinolinate synthase (EC 2.5.1.72), encoded by GAP FILLING.
- L-Aspartate + H+ → CO2 + beta-Alanine in the cytosol. L-Aspartate 1-carboxy-lyase (EC 4.1.1.11), encoded by GAP FILLING.
- ATP + beta-Alanine + Pantoate → PPi + AMP + PAN in the cytosol. (R)-Pantoate:beta-alanine ligase (AMP-forming) (EC 6.3.2.1), encoded by GAP FILLING.
- L-Aspartate ⇌ NH3 + Fumarate in the cytosol. L-Aspartate ammonia-lyase (EC 3.5.1.38), encoded by GAP FILLING.
- H+ [extracellular] + L-Leucine [extracellular] ⇌ H+ [cytosol] + L-Leucine [cytosol]. Branched chain amino acid:H+ symporter (Leucine), encoded by peg.551.
- H2O + 2 ATP + L-Glutamine + H2CO3 → 2 ADP + Phosphate + L-Glutamate + H+ + Carbamoylphosphate in the cytosol. Carbon-dioxide:L-glutamine amido-ligase (ADP-forming, (EC 6.3.5.5), encoded by peg.1152 and peg.1153.
- ATP + L-Tyrosine + L-Cysteine + 1-deoxy-D-xylulose5-phosphate → H2O + CO2 + PPi + AMP + L-Alanine + 4-Methyl-5--2-phosphoethyl-thiazole + 4-Hydroxy-benzylalcohol in the cytosol. thiazole phosphate synthesis, encoded by peg.1001.
- H2O + Arbutin-6P ⇌ D-glucose-6-phosphate + Quinol in the cytosol. Arbutin 6-phosphate glucohydrolase (EC 3.2.1.86), encoded by peg.276 or peg.506 or peg.646.
- D-glucose-6-phosphate ⇌ beta-D-Glucose 6-phosphate in the cytosol. alpha-D-Glucose 6-phosphate ketol-isomerase (EC 5.1.3.15), encoded by peg.1879.
- H2O + Salicin-6P ⇌ D-glucose-6-phosphate + Saligenin in the cytosol. Salicin 6-phosphate glucohydrolase (EC 3.2.1.86), encoded by peg.276 or peg.506 or peg.646.
- D-fructose-1-phosphate ⇌ Glycerone-phosphate + D-Glyceraldehyde in the cytosol. D-Fructose 1-phosphate D-glyceraldehyde-3-phosphate-lyase (EC 4.1.2.13), encoded by peg.530.
- ATP + CoA + H+ + fa11 → PPi + AMP + fa11coa in the cytosol. FACOAL170(ISO) (EC 6.2.1.3), encoded by peg.966.
- fa11coa + 1-isoheptadecanoyl-sn-glycerol 3-phosphate → CoA + 1,2-diisoheptadecanoyl-sn-glycerol 3-phosphate in the cytosol. isoheptadecanoyl-1-acylglycerol-3-phosphate O-acyltransferase (EC 2.3.1.51), encoded by peg.2198.
- CTP + 1,2-diisoheptadecanoyl-sn-glycerol 3-phosphate ⇌ PPi + CDP-1,2-diisoheptadecanoylglycerol in the cytosol. isoheptadecanoyl-phosphatidate cytidylyltransferase (EC 2.7.7.41), encoded by peg.241.
- Glycerol-3-phosphate + CDP-1,2-diisoheptadecanoylglycerol ⇌ CMP + Diisoheptadecanoylphosphatidylglycerophosphate in the cytosol. isoheptadecanoyl-CDPdiacylglycerol:sn-glycerol-3-phosphate 3-phosphatidyltransferase (EC 2.7.8.5), encoded by peg.2024.
- H2O + Diisoheptadecanoylphosphatidylglycerophosphate → Phosphate + H+ + Diisoheptadecanoylphosphatidylglycerol in the cytosol. isoheptadecanoyl-Phosphatidylglycerophosphate phosphohydrolase (EC 3.1.3.27), encoded by INITIAL GAP FILLING.
- 2 Diisoheptadecanoylphosphatidylglycerol ⇌ Glycerol + Isoheptadecanoylcardiolipin (B. subtilis) in the cytosol. isoheptadecanoyl-cardiolipin synthase, encoded by peg.2195.
- H2O + Glycerophosphoglycerol ⇌ Glycerol-3-phosphate + Glycerol in the cytosol. Glycerophosphodiester phosphodiesterase (Glycerophosphoglycerol) (EC 3.1.4.46), encoded by peg.2076.
- Glycerol-3-phosphate + Tetradecenoyl-ACP → ACP + 1-tetradec-7-enoyl-sn-glycerol 3-phosphate in the cytosol. glycerol-3-phosphate acyltransferase (C14:1) (EC 2.3.1.15), encoded by peg.37 and peg.755.
- Isobutyryl-CoA + ACP ⇌ CoA + isobutyryl-ACP in the cytosol. 2-methylpropionyl-CoA:[acyl-carrier-protein] transferase (EC 2.3.1.0), encoded by peg.380.
- H+ + Malonyl-acyl-carrierprotein- + isobutyryl-ACP → CO2 + ACP + 4-methyl-3-oxo-pentanoyl-ACP in the cytosol. 2-methylpropionyl-ACP:malonyl-[acyl-carrier-protein] C-acyltransferase (decarboxylating) (EC 2.3.1.0), encoded by peg.2118 and peg.377.